limonene degradation II (L-limonene) in an organism or community that the file does not name
Subsystem of metaCyc (sthiele/pyasp), a genome-scale metabolic model of an organism or community that the file does not name. It holds 7 reactions.
The model file names no subsystems; reactions are grouped by the subsystem or pathway that their identifiers have in BiGG, VMH, KEGG or MetaCyc, so a group may be only a fragment of its pathway.

reaction | equation | compartment | EC | gene rule | PMID
R09391 | (3S,6S)-3-isopropenyl-4-hydroxy-hexano-6-lactone: C10H16O3 <=> H+: H + (3S)-3-isopropenyl-6-oxoheptanoate: C10H15O3 | CCO-CYTOSOL | - | - | -
RXN-9423 | (3S)-3-isopropenyl-6-oxoheptanoate: C10H15O3 + coenzyme A: C21H32N7O16P3S + ATP: C10H13N5O13P3 <=> H+: H + (3S)-3-isopropenyl-6-oxoheptanoyl-CoA: C31H46N7O18P3S + ADP: C10H12N5O10P2 + phosphate: HO4P | CCO-CYTOSOL | - | - | -
RXN-9411 | (1R,2R,4S)-limonene-1,2-diol: C10H18O2 <=> 2 H+: H + (1R,4S)-1-hydroxy-2-oxolimonene: C10H16O2 | CCO-CYTOSOL | - | - | -
(1R,2R,4S)-menth-8-ene-1,2-diol:NAD+ 2-oxidoreductase | (1R,2R,4S)-limonene-1,2-diol: C10H18O2 + NAD+: C21H26N7O14P2 <=> (1R,4S)-1-hydroxy-2-oxolimonene: C10H16O2 + NADH: C21H27N7O14P2 + H+: H | CCO-CYTOSOL | - | - | -
(1R,4S)-1-hydroxymenth-8-en-2-one,NADPH:oxygen oxidoreductase | (1R,4S)-1-hydroxy-2-oxolimonene: C10H16O2 + NADPH: C21H26N7O17P3 + H+: H + oxygen: O2 <=> (3S,6S)-3-isopropenyl-4-hydroxy-hexano-6-lactone: C10H16O3 + NADP+: C21H25N7O17P3 + H2O: H2O | CCO-CYTOSOL | - | - | -
limonene 1,2-monooxygenase | (-)-(4S)-limonene: C10H16 + NAD(P)H: HNAD(P)+ + H+: H + oxygen: O2 <=> a (4S)-limonene-1,2-epoxide: C10H16O + NAD(P)+: + H2O: H2O | CCO-CYTOSOL | - | - | -
(4S)-limonene-1,2-epoxide hydrolase | a (4S)-limonene-1,2-epoxide: C10H16O + H2O: H2O <=> (1R,2R,4S)-limonene-1,2-diol: C10H18O2 | CCO-CYTOSOL | - | - | -